gamma-resorcylate degradation II in an organism or community that the file does not name
Subsystem of Leptolyngbya_sp.O-77 (paromita98/RECONSTRUCTION-OF-GENOME-SCALE-METABOLIC-MODEL), a genome-scale metabolic model of an organism or community that the file does not name. It holds 3 reactions and 4 genes.

- H+ + NADH + Maleylacetate → NAD + 3-Oxoadipate in the cytosol. 3-oxoadipate:NAD+ oxidoreductase (EC 1.3.1.32), encoded by NZ_AP017367_1_1610147_1608759 or NZ_AP017367_1_3377045_3378466 or NZ_AP017367_1_3406301_3404772 or NZ_AP017367_1_834829_833447.
- H+ + NADPH + Maleylacetate → NADP + 3-Oxoadipate in the cytosol. 3-oxoadipate:NADP+ oxidoreductase (EC 1.3.1.32), encoded by NZ_AP017367_1_1610147_1608759 or NZ_AP017367_1_3377045_3378466 or NZ_AP017367_1_3406301_3404772 or NZ_AP017367_1_834829_833447.
- H+ + NADH + 5-Methylmaleylacetate → NAD + 2-Methyl-3-oxoadipate in the cytosol. maleylacetate reductase (EC 1.3.1.32), encoded by NZ_AP017367_1_1610147_1608759 or NZ_AP017367_1_3377045_3378466 or NZ_AP017367_1_3406301_3404772 or NZ_AP017367_1_834829_833447.